Fatty acid biosynthesis (unsaturated) in Homo sapiens
Subsystem of ecModel_batch (SysBioChalmers/EnzymeConstrained_humanModels), a genome-scale metabolic model of Homo sapiens. It holds 144 reactions and 15 genes.

reaction | equation | compartment | EC | gene rule | PMID
(arm) | H+ + malonyl-CoA + oleoyl-CoA -> pmet_HMR_2305 | cytosol | - | ELOVL5 or ELOVL1 or ELOVL4 or ELOVL3 or ELOVL7 or ELOVL6 or ELOVL2 | -
(No1) | 0.00010288 prot_Q9NYP7 [extracellular] + pmet_HMR_2305 [cytosol] -> 3-oxo-11-cis-eicosenoyl-CoA [cytosol] + CO2 [cytosol] + CoA [cytosol] | several | - | ELOVL5 | -
(No1) | 3-oxo-11-cis-eicosenoyl-CoA [cytosol] + H+ [cytosol] + NADPH [cytosol] + 4.7893e-05 prot_Q53GQ0 [extracellular] -> 3(S)-hydroxy-11-cis-eicosenoyl-CoA [cytosol] + NADP+ [cytosol] | several | - | HSD17B12 | -
(arm) | 3(S)-hydroxy-11-cis-eicosenoyl-CoA -> pmet_HMR_2309 | cytosol | - | HACD3 or HIGD2A or HACD1 or HACD4 or HACD2 | -
(No1) | pmet_HMR_2309 [cytosol] + 6.6138e-11 prot_Q9P035 [extracellular] -> H2O [cytosol] + trans,cis-2,11-eicosadienoyl-CoA [cytosol] | several | - | HACD3 | -
(arm) | H+ + NADPH + trans,cis-2,11-eicosadienoyl-CoA -> pmet_HMR_2311 | cytosol | - | TECR or TECRL | -
(No1) | pmet_HMR_2311 [cytosol] + 0.0016244 prot_Q9NZ01 [extracellular] -> (11Z)-eicosenoyl-CoA [cytosol] + NADP+ [cytosol] | several | - | TECR | -
(arm) | (11Z)-eicosenoyl-CoA + H+ + malonyl-CoA -> pmet_HMR_2315 | cytosol | - | ELOVL5 or ELOVL1 or ELOVL4 or ELOVL3 or ELOVL7 or ELOVL6 or ELOVL2 | -
(No1) | 0.00010288 prot_Q9NYP7 [extracellular] + pmet_HMR_2315 [cytosol] -> 3-oxo-13cis-docosenoyl-CoA [cytosol] + CO2 [cytosol] + CoA [cytosol] | several | - | ELOVL5 | -
(No1) | 3-oxo-13cis-docosenoyl-CoA [cytosol] + H+ [cytosol] + NADPH [cytosol] + 4.7893e-05 prot_Q53GQ0 [extracellular] -> 3(S)-hydroxy-13-cis-docosenoyl-CoA [cytosol] + NADP+ [cytosol] | several | - | HSD17B12 | -
(arm) | 3(S)-hydroxy-13-cis-docosenoyl-CoA -> pmet_HMR_2319 | cytosol | - | HACD3 or HIGD2A or HACD1 or HACD4 or HACD2 | -
(No1) | 6.6138e-11 prot_Q9P035 [extracellular] + pmet_HMR_2319 [cytosol] -> H2O [cytosol] + trans,cis-2,13-docosadienoyl-CoA [cytosol] | several | - | HACD3 | -
(arm) | H+ + NADPH + trans,cis-2,13-docosadienoyl-CoA -> pmet_HMR_2321 | cytosol | - | TECR or TECRL | -
(No1) | 0.0016244 prot_Q9NZ01 [extracellular] + pmet_HMR_2321 [cytosol] -> (13Z)-docosenoyl-CoA [cytosol] + NADP+ [cytosol] | several | - | TECR | -
(arm) | (13Z)-docosenoyl-CoA + H+ + malonyl-CoA -> pmet_HMR_2324 | cytosol | - | ELOVL5 or ELOVL1 or ELOVL4 or ELOVL3 or ELOVL7 or ELOVL6 or ELOVL2 | -
(No1) | 0.00010288 prot_Q9NYP7 [extracellular] + pmet_HMR_2324 [cytosol] -> 3-oxo-cis-15-tetracosaenoyl-CoA [cytosol] + CO2 [cytosol] + CoA [cytosol] | several | - | ELOVL5 | -
(No1) | 3-oxo-cis-15-tetracosaenoyl-CoA [cytosol] + H+ [cytosol] + NADPH [cytosol] + 4.7893e-05 prot_Q53GQ0 [extracellular] -> 3(S)-hydroxy-cis-15-tetracosaenoyl-CoA [cytosol] + NADP+ [cytosol] | several | - | HSD17B12 | -
(arm) | 3(S)-hydroxy-cis-15-tetracosaenoyl-CoA -> pmet_HMR_2328 | cytosol | - | HACD3 or HIGD2A or HACD1 or HACD4 or HACD2 | -
(No1) | 6.6138e-11 prot_Q9P035 [extracellular] + pmet_HMR_2328 [cytosol] -> H2O [cytosol] + trans,cis-2,15-tetracosadienoyl-CoA [cytosol] | several | - | HACD3 | -
(arm) | H+ + NADPH + trans,cis-2,15-tetracosadienoyl-CoA -> pmet_HMR_2330 | cytosol | - | TECR or TECRL | -
(No1) | 0.0016244 prot_Q9NZ01 [extracellular] + pmet_HMR_2330 [cytosol] -> (15Z)-tetracosenoyl-CoA [cytosol] + NADP+ [cytosol] | several | - | TECR | -
(arm) | (15Z)-tetracosenoyl-CoA + H+ + malonyl-CoA -> pmet_HMR_2332 | cytosol | - | ELOVL5 or ELOVL1 or ELOVL4 or ELOVL3 or ELOVL7 or ELOVL6 or ELOVL2 | -
(No1) | 0.00010288 prot_Q9NYP7 [extracellular] + pmet_HMR_2332 [cytosol] -> 3-oxo-hexacosenoyl-CoA [cytosol] + CO2 [cytosol] + CoA [cytosol] | several | - | ELOVL5 | -
(No1) | 3-oxo-hexacosenoyl-CoA [cytosol] + H+ [cytosol] + NADPH [cytosol] + 4.7893e-05 prot_Q53GQ0 [extracellular] -> 3(S)-hydroxy-hexacosenoyl-CoA [cytosol] + NADP+ [cytosol] | several | - | HSD17B12 | -
(arm) | 3(S)-hydroxy-hexacosenoyl-CoA -> pmet_HMR_2336 | cytosol | - | HACD3 or HIGD2A or HACD1 or HACD4 or HACD2 | -
(No1) | 6.6138e-11 prot_Q9P035 [extracellular] + pmet_HMR_2336 [cytosol] -> H2O [cytosol] + trans,cis-2,17-hexacosadienoyl-CoA [cytosol] | several | - | HACD3 | -
(arm) | H+ + NADPH + trans,cis-2,17-hexacosadienoyl-CoA -> pmet_HMR_2338 | cytosol | - | TECR or TECRL | -
(No1) | 0.0016244 prot_Q9NZ01 [extracellular] + pmet_HMR_2338 [cytosol] -> hexacosenoyl-CoA [cytosol] + NADP+ [cytosol] | several | - | TECR | -
(No2) | 0.0016244 prot_Q5HYJ1 [extracellular] + pmet_HMR_2338 [cytosol] -> hexacosenoyl-CoA [cytosol] + NADP+ [cytosol] | several | - | TECRL | -
(No2) | 6.6138e-11 prot_Q9BW72 [extracellular] + pmet_HMR_2336 [cytosol] -> H2O [cytosol] + trans,cis-2,17-hexacosadienoyl-CoA [cytosol] | several | - | HIGD2A | -
(No3) | 6.6138e-11 prot_B0YJ81 [extracellular] + pmet_HMR_2336 [cytosol] -> H2O [cytosol] + trans,cis-2,17-hexacosadienoyl-CoA [cytosol] | several | - | HACD1 | -
(No4) | 6.6138e-11 prot_Q5VWC8 [extracellular] + pmet_HMR_2336 [cytosol] -> H2O [cytosol] + trans,cis-2,17-hexacosadienoyl-CoA [cytosol] | several | - | HACD4 | -
(No5) | 6.6138e-11 prot_Q6Y1H2 [extracellular] + pmet_HMR_2336 [cytosol] -> H2O [cytosol] + trans,cis-2,17-hexacosadienoyl-CoA [cytosol] | several | - | HACD2 | -
(No2) | 0.00010288 prot_Q9BW60 [extracellular] + pmet_HMR_2332 [cytosol] -> 3-oxo-hexacosenoyl-CoA [cytosol] + CO2 [cytosol] + CoA [cytosol] | several | - | ELOVL1 | -
(No3) | 0.00010288 prot_Q9GZR5 [extracellular] + pmet_HMR_2332 [cytosol] -> 3-oxo-hexacosenoyl-CoA [cytosol] + CO2 [cytosol] + CoA [cytosol] | several | - | ELOVL4 | -
(No4) | 0.00010288 prot_Q9HB03 [extracellular] + pmet_HMR_2332 [cytosol] -> 3-oxo-hexacosenoyl-CoA [cytosol] + CO2 [cytosol] + CoA [cytosol] | several | - | ELOVL3 | -
(No5) | 0.00010288 prot_A1L3X0 [extracellular] + pmet_HMR_2332 [cytosol] -> 3-oxo-hexacosenoyl-CoA [cytosol] + CO2 [cytosol] + CoA [cytosol] | several | - | ELOVL7 | -
(No6) | 0.00010288 prot_Q9H5J4 [extracellular] + pmet_HMR_2332 [cytosol] -> 3-oxo-hexacosenoyl-CoA [cytosol] + CO2 [cytosol] + CoA [cytosol] | several | - | ELOVL6 | -
(No7) | 0.00010288 prot_Q9NXB9 [extracellular] + pmet_HMR_2332 [cytosol] -> 3-oxo-hexacosenoyl-CoA [cytosol] + CO2 [cytosol] + CoA [cytosol] | several | - | ELOVL2 | -
(No2) | 0.0016244 prot_Q5HYJ1 [extracellular] + pmet_HMR_2330 [cytosol] -> (15Z)-tetracosenoyl-CoA [cytosol] + NADP+ [cytosol] | several | - | TECRL | -
(No2) | 6.6138e-11 prot_Q9BW72 [extracellular] + pmet_HMR_2328 [cytosol] -> H2O [cytosol] + trans,cis-2,15-tetracosadienoyl-CoA [cytosol] | several | - | HIGD2A | -
(No3) | 6.6138e-11 prot_B0YJ81 [extracellular] + pmet_HMR_2328 [cytosol] -> H2O [cytosol] + trans,cis-2,15-tetracosadienoyl-CoA [cytosol] | several | - | HACD1 | -
(No4) | 6.6138e-11 prot_Q5VWC8 [extracellular] + pmet_HMR_2328 [cytosol] -> H2O [cytosol] + trans,cis-2,15-tetracosadienoyl-CoA [cytosol] | several | - | HACD4 | -
(No5) | 6.6138e-11 prot_Q6Y1H2 [extracellular] + pmet_HMR_2328 [cytosol] -> H2O [cytosol] + trans,cis-2,15-tetracosadienoyl-CoA [cytosol] | several | - | HACD2 | -
(No2) | 0.00010288 prot_Q9BW60 [extracellular] + pmet_HMR_2324 [cytosol] -> 3-oxo-cis-15-tetracosaenoyl-CoA [cytosol] + CO2 [cytosol] + CoA [cytosol] | several | - | ELOVL1 | -
(No3) | 0.00010288 prot_Q9GZR5 [extracellular] + pmet_HMR_2324 [cytosol] -> 3-oxo-cis-15-tetracosaenoyl-CoA [cytosol] + CO2 [cytosol] + CoA [cytosol] | several | - | ELOVL4 | -
(No4) | 0.00010288 prot_Q9HB03 [extracellular] + pmet_HMR_2324 [cytosol] -> 3-oxo-cis-15-tetracosaenoyl-CoA [cytosol] + CO2 [cytosol] + CoA [cytosol] | several | - | ELOVL3 | -
(No5) | 0.00010288 prot_A1L3X0 [extracellular] + pmet_HMR_2324 [cytosol] -> 3-oxo-cis-15-tetracosaenoyl-CoA [cytosol] + CO2 [cytosol] + CoA [cytosol] | several | - | ELOVL7 | -
(No6) | 0.00010288 prot_Q9H5J4 [extracellular] + pmet_HMR_2324 [cytosol] -> 3-oxo-cis-15-tetracosaenoyl-CoA [cytosol] + CO2 [cytosol] + CoA [cytosol] | several | - | ELOVL6 | -
(No7) | 0.00010288 prot_Q9NXB9 [extracellular] + pmet_HMR_2324 [cytosol] -> 3-oxo-cis-15-tetracosaenoyl-CoA [cytosol] + CO2 [cytosol] + CoA [cytosol] | several | - | ELOVL2 | -
(No2) | 0.0016244 prot_Q5HYJ1 [extracellular] + pmet_HMR_2321 [cytosol] -> (13Z)-docosenoyl-CoA [cytosol] + NADP+ [cytosol] | several | - | TECRL | -
(No2) | 6.6138e-11 prot_Q9BW72 [extracellular] + pmet_HMR_2319 [cytosol] -> H2O [cytosol] + trans,cis-2,13-docosadienoyl-CoA [cytosol] | several | - | HIGD2A | -
(No3) | 6.6138e-11 prot_B0YJ81 [extracellular] + pmet_HMR_2319 [cytosol] -> H2O [cytosol] + trans,cis-2,13-docosadienoyl-CoA [cytosol] | several | - | HACD1 | -
(No4) | 6.6138e-11 prot_Q5VWC8 [extracellular] + pmet_HMR_2319 [cytosol] -> H2O [cytosol] + trans,cis-2,13-docosadienoyl-CoA [cytosol] | several | - | HACD4 | -
(No5) | 6.6138e-11 prot_Q6Y1H2 [extracellular] + pmet_HMR_2319 [cytosol] -> H2O [cytosol] + trans,cis-2,13-docosadienoyl-CoA [cytosol] | several | - | HACD2 | -
(No2) | 0.00010288 prot_Q9BW60 [extracellular] + pmet_HMR_2315 [cytosol] -> 3-oxo-13cis-docosenoyl-CoA [cytosol] + CO2 [cytosol] + CoA [cytosol] | several | - | ELOVL1 | -
(No3) | 0.00010288 prot_Q9GZR5 [extracellular] + pmet_HMR_2315 [cytosol] -> 3-oxo-13cis-docosenoyl-CoA [cytosol] + CO2 [cytosol] + CoA [cytosol] | several | - | ELOVL4 | -
(No4) | 0.00010288 prot_Q9HB03 [extracellular] + pmet_HMR_2315 [cytosol] -> 3-oxo-13cis-docosenoyl-CoA [cytosol] + CO2 [cytosol] + CoA [cytosol] | several | - | ELOVL3 | -
(No5) | 0.00010288 prot_A1L3X0 [extracellular] + pmet_HMR_2315 [cytosol] -> 3-oxo-13cis-docosenoyl-CoA [cytosol] + CO2 [cytosol] + CoA [cytosol] | several | - | ELOVL7 | -
(No6) | 0.00010288 prot_Q9H5J4 [extracellular] + pmet_HMR_2315 [cytosol] -> 3-oxo-13cis-docosenoyl-CoA [cytosol] + CO2 [cytosol] + CoA [cytosol] | several | - | ELOVL6 | -
(No7) | 0.00010288 prot_Q9NXB9 [extracellular] + pmet_HMR_2315 [cytosol] -> 3-oxo-13cis-docosenoyl-CoA [cytosol] + CO2 [cytosol] + CoA [cytosol] | several | - | ELOVL2 | -
(No2) | pmet_HMR_2311 [cytosol] + 0.0016244 prot_Q5HYJ1 [extracellular] -> (11Z)-eicosenoyl-CoA [cytosol] + NADP+ [cytosol] | several | - | TECRL | -
(No2) | pmet_HMR_2309 [cytosol] + 6.6138e-11 prot_Q9BW72 [extracellular] -> H2O [cytosol] + trans,cis-2,11-eicosadienoyl-CoA [cytosol] | several | - | HIGD2A | -
(No3) | 6.6138e-11 prot_B0YJ81 [extracellular] + pmet_HMR_2309 [cytosol] -> H2O [cytosol] + trans,cis-2,11-eicosadienoyl-CoA [cytosol] | several | - | HACD1 | -
(No4) | pmet_HMR_2309 [cytosol] + 6.6138e-11 prot_Q5VWC8 [extracellular] -> H2O [cytosol] + trans,cis-2,11-eicosadienoyl-CoA [cytosol] | several | - | HACD4 | -
(No5) | 6.6138e-11 prot_Q6Y1H2 [extracellular] + pmet_HMR_2309 [cytosol] -> H2O [cytosol] + trans,cis-2,11-eicosadienoyl-CoA [cytosol] | several | - | HACD2 | -
(No2) | 0.00010288 prot_Q9BW60 [extracellular] + pmet_HMR_2305 [cytosol] -> 3-oxo-11-cis-eicosenoyl-CoA [cytosol] + CO2 [cytosol] + CoA [cytosol] | several | - | ELOVL1 | -
(No3) | 0.00010288 prot_Q9GZR5 [extracellular] + pmet_HMR_2305 [cytosol] -> 3-oxo-11-cis-eicosenoyl-CoA [cytosol] + CO2 [cytosol] + CoA [cytosol] | several | - | ELOVL4 | -
(No4) | 0.00010288 prot_Q9HB03 [extracellular] + pmet_HMR_2305 [cytosol] -> 3-oxo-11-cis-eicosenoyl-CoA [cytosol] + CO2 [cytosol] + CoA [cytosol] | several | - | ELOVL3 | -
(No5) | 0.00010288 prot_A1L3X0 [extracellular] + pmet_HMR_2305 [cytosol] -> 3-oxo-11-cis-eicosenoyl-CoA [cytosol] + CO2 [cytosol] + CoA [cytosol] | several | - | ELOVL7 | -
(No6) | 0.00010288 prot_Q9H5J4 [extracellular] + pmet_HMR_2305 [cytosol] -> 3-oxo-11-cis-eicosenoyl-CoA [cytosol] + CO2 [cytosol] + CoA [cytosol] | several | - | ELOVL6 | -
(No7) | 0.00010288 prot_Q9NXB9 [extracellular] + pmet_HMR_2305 [cytosol] -> 3-oxo-11-cis-eicosenoyl-CoA [cytosol] + CO2 [cytosol] + CoA [cytosol] | several | - | ELOVL2 | -
(arm) | cis-vaccenoyl-CoA + H+ + malonyl-CoA -> pmet_HMR_2342 | cytosol | - | ELOVL5 or ELOVL1 or ELOVL4 or ELOVL3 or ELOVL7 or ELOVL6 or ELOVL2 | -
(No1) | 0.00010288 prot_Q9NYP7 [extracellular] + pmet_HMR_2342 [cytosol] -> 3-oxo-13-cis-eicosenoyl-CoA [cytosol] + CO2 [cytosol] + CoA [cytosol] | several | - | ELOVL5 | -
(No1) | 3-oxo-13-cis-eicosenoyl-CoA [cytosol] + H+ [cytosol] + NADPH [cytosol] + 4.7893e-05 prot_Q53GQ0 [extracellular] -> 3(S)-hydroxy-13-cis-eicosenoyl-CoA [cytosol] + NADP+ [cytosol] | several | - | HSD17B12 | -
(arm) | 3(S)-hydroxy-13-cis-eicosenoyl-CoA -> pmet_HMR_2344 | cytosol | - | HACD3 or HIGD2A or HACD1 or HACD4 or HACD2 | -
(No1) | 6.6138e-11 prot_Q9P035 [extracellular] + pmet_HMR_2344 [cytosol] -> H2O [cytosol] + trans,cis-2,13-eicosadienoyl-CoA [cytosol] | several | - | HACD3 | -
(arm) | H+ + NADPH + trans,cis-2,13-eicosadienoyl-CoA -> pmet_HMR_2345 | cytosol | - | TECR or TECRL | -
(No1) | 0.0016244 prot_Q9NZ01 [extracellular] + pmet_HMR_2345 [cytosol] -> (13Z)-eicosenoyl-CoA [cytosol] + NADP+ [cytosol] | several | - | TECR | -
(No2) | 0.0016244 prot_Q5HYJ1 [extracellular] + pmet_HMR_2345 [cytosol] -> (13Z)-eicosenoyl-CoA [cytosol] + NADP+ [cytosol] | several | - | TECRL | -
(No2) | 6.6138e-11 prot_Q9BW72 [extracellular] + pmet_HMR_2344 [cytosol] -> H2O [cytosol] + trans,cis-2,13-eicosadienoyl-CoA [cytosol] | several | - | HIGD2A | -
(No3) | 6.6138e-11 prot_B0YJ81 [extracellular] + pmet_HMR_2344 [cytosol] -> H2O [cytosol] + trans,cis-2,13-eicosadienoyl-CoA [cytosol] | several | - | HACD1 | -
(No4) | 6.6138e-11 prot_Q5VWC8 [extracellular] + pmet_HMR_2344 [cytosol] -> H2O [cytosol] + trans,cis-2,13-eicosadienoyl-CoA [cytosol] | several | - | HACD4 | -
(No5) | 6.6138e-11 prot_Q6Y1H2 [extracellular] + pmet_HMR_2344 [cytosol] -> H2O [cytosol] + trans,cis-2,13-eicosadienoyl-CoA [cytosol] | several | - | HACD2 | -
(No2) | 0.00010288 prot_Q9BW60 [extracellular] + pmet_HMR_2342 [cytosol] -> 3-oxo-13-cis-eicosenoyl-CoA [cytosol] + CO2 [cytosol] + CoA [cytosol] | several | - | ELOVL1 | -
(No3) | 0.00010288 prot_Q9GZR5 [extracellular] + pmet_HMR_2342 [cytosol] -> 3-oxo-13-cis-eicosenoyl-CoA [cytosol] + CO2 [cytosol] + CoA [cytosol] | several | - | ELOVL4 | -
(No4) | 0.00010288 prot_Q9HB03 [extracellular] + pmet_HMR_2342 [cytosol] -> 3-oxo-13-cis-eicosenoyl-CoA [cytosol] + CO2 [cytosol] + CoA [cytosol] | several | - | ELOVL3 | -
(No5) | 0.00010288 prot_A1L3X0 [extracellular] + pmet_HMR_2342 [cytosol] -> 3-oxo-13-cis-eicosenoyl-CoA [cytosol] + CO2 [cytosol] + CoA [cytosol] | several | - | ELOVL7 | -
(No6) | 0.00010288 prot_Q9H5J4 [extracellular] + pmet_HMR_2342 [cytosol] -> 3-oxo-13-cis-eicosenoyl-CoA [cytosol] + CO2 [cytosol] + CoA [cytosol] | several | - | ELOVL6 | -
(No7) | 0.00010288 prot_Q9NXB9 [extracellular] + pmet_HMR_2342 [cytosol] -> 3-oxo-13-cis-eicosenoyl-CoA [cytosol] + CO2 [cytosol] + CoA [cytosol] | several | - | ELOVL2 | -
(arm) | (7Z)-octadecenoyl-CoA + H+ + malonyl-CoA -> pmet_HMR_2347 | cytosol | - | ELOVL5 or ELOVL1 or ELOVL4 or ELOVL3 or ELOVL7 or ELOVL6 or ELOVL2 | -
(No1) | 0.00010288 prot_Q9NYP7 [extracellular] + pmet_HMR_2347 [cytosol] -> 3-oxo-9-cis-eicosenoyl-CoA [cytosol] + CO2 [cytosol] + CoA [cytosol] | several | - | ELOVL5 | -
(No1) | 3-oxo-9-cis-eicosenoyl-CoA [cytosol] + H+ [cytosol] + NADPH [cytosol] + 4.7893e-05 prot_Q53GQ0 [extracellular] -> 3(S)-hydroxy-9-cis-eicosenoyl-CoA [cytosol] + NADP+ [cytosol] | several | - | HSD17B12 | -
(arm) | 3(S)-hydroxy-9-cis-eicosenoyl-CoA -> pmet_HMR_2349 | cytosol | - | HACD3 or HIGD2A or HACD1 or HACD4 or HACD2 | -
(No1) | 6.6138e-11 prot_Q9P035 [extracellular] + pmet_HMR_2349 [cytosol] -> H2O [cytosol] + trans,cis-2,9-eicosadienoyl-CoA [cytosol] | several | - | HACD3 | -
(arm) | H+ + NADPH + trans,cis-2,9-eicosadienoyl-CoA -> pmet_HMR_2350 | cytosol | - | TECR or TECRL | -
(No1) | 0.0016244 prot_Q9NZ01 [extracellular] + pmet_HMR_2350 [cytosol] -> 9-eicosenoyl-CoA [cytosol] + NADP+ [cytosol] | several | - | TECR | -
(arm) | 9-eicosenoyl-CoA + H+ + malonyl-CoA -> pmet_HMR_2353 | cytosol | - | ELOVL5 or ELOVL1 or ELOVL4 or ELOVL3 or ELOVL7 or ELOVL6 or ELOVL2 | -
(No1) | 0.00010288 prot_Q9NYP7 [extracellular] + pmet_HMR_2353 [cytosol] -> 3-oxo-11cis-docosenoyl-CoA [cytosol] + CO2 [cytosol] + CoA [cytosol] | several | - | ELOVL5 | -
(No1) | 3-oxo-11cis-docosenoyl-CoA [cytosol] + H+ [cytosol] + NADPH [cytosol] + 4.7893e-05 prot_Q53GQ0 [extracellular] -> 3(S)-hydroxy-11-cis-docosenoyl-CoA [cytosol] + NADP+ [cytosol] | several | - | HSD17B12 | -
(arm) | 3(S)-hydroxy-11-cis-docosenoyl-CoA -> pmet_HMR_2355 | cytosol | - | HACD3 or HIGD2A or HACD1 or HACD4 or HACD2 | -
(No1) | 6.6138e-11 prot_Q9P035 [extracellular] + pmet_HMR_2355 [cytosol] -> H2O [cytosol] + trans,cis-2,11-docosadienoyl-CoA [cytosol] | several | - | HACD3 | -
(arm) | H+ + NADPH + trans,cis-2,11-docosadienoyl-CoA -> pmet_HMR_2356 | cytosol | - | TECR or TECRL | -
(No1) | 0.0016244 prot_Q9NZ01 [extracellular] + pmet_HMR_2356 [cytosol] -> (11Z)-docosenoyl-CoA [cytosol] + NADP+ [cytosol] | several | - | TECR | -
(No2) | 0.0016244 prot_Q5HYJ1 [extracellular] + pmet_HMR_2356 [cytosol] -> (11Z)-docosenoyl-CoA [cytosol] + NADP+ [cytosol] | several | - | TECRL | -
(No2) | 6.6138e-11 prot_Q9BW72 [extracellular] + pmet_HMR_2355 [cytosol] -> H2O [cytosol] + trans,cis-2,11-docosadienoyl-CoA [cytosol] | several | - | HIGD2A | -
(No3) | 6.6138e-11 prot_B0YJ81 [extracellular] + pmet_HMR_2355 [cytosol] -> H2O [cytosol] + trans,cis-2,11-docosadienoyl-CoA [cytosol] | several | - | HACD1 | -
(No4) | 6.6138e-11 prot_Q5VWC8 [extracellular] + pmet_HMR_2355 [cytosol] -> H2O [cytosol] + trans,cis-2,11-docosadienoyl-CoA [cytosol] | several | - | HACD4 | -
(No5) | 6.6138e-11 prot_Q6Y1H2 [extracellular] + pmet_HMR_2355 [cytosol] -> H2O [cytosol] + trans,cis-2,11-docosadienoyl-CoA [cytosol] | several | - | HACD2 | -
(No2) | 0.00010288 prot_Q9BW60 [extracellular] + pmet_HMR_2353 [cytosol] -> 3-oxo-11cis-docosenoyl-CoA [cytosol] + CO2 [cytosol] + CoA [cytosol] | several | - | ELOVL1 | -
(No3) | 0.00010288 prot_Q9GZR5 [extracellular] + pmet_HMR_2353 [cytosol] -> 3-oxo-11cis-docosenoyl-CoA [cytosol] + CO2 [cytosol] + CoA [cytosol] | several | - | ELOVL4 | -
(No4) | 0.00010288 prot_Q9HB03 [extracellular] + pmet_HMR_2353 [cytosol] -> 3-oxo-11cis-docosenoyl-CoA [cytosol] + CO2 [cytosol] + CoA [cytosol] | several | - | ELOVL3 | -
(No5) | 0.00010288 prot_A1L3X0 [extracellular] + pmet_HMR_2353 [cytosol] -> 3-oxo-11cis-docosenoyl-CoA [cytosol] + CO2 [cytosol] + CoA [cytosol] | several | - | ELOVL7 | -
(No6) | 0.00010288 prot_Q9H5J4 [extracellular] + pmet_HMR_2353 [cytosol] -> 3-oxo-11cis-docosenoyl-CoA [cytosol] + CO2 [cytosol] + CoA [cytosol] | several | - | ELOVL6 | -
(No7) | 0.00010288 prot_Q9NXB9 [extracellular] + pmet_HMR_2353 [cytosol] -> 3-oxo-11cis-docosenoyl-CoA [cytosol] + CO2 [cytosol] + CoA [cytosol] | several | - | ELOVL2 | -
(No2) | 0.0016244 prot_Q5HYJ1 [extracellular] + pmet_HMR_2350 [cytosol] -> 9-eicosenoyl-CoA [cytosol] + NADP+ [cytosol] | several | - | TECRL | -
(No2) | 6.6138e-11 prot_Q9BW72 [extracellular] + pmet_HMR_2349 [cytosol] -> H2O [cytosol] + trans,cis-2,9-eicosadienoyl-CoA [cytosol] | several | - | HIGD2A | -
(No3) | 6.6138e-11 prot_B0YJ81 [extracellular] + pmet_HMR_2349 [cytosol] -> H2O [cytosol] + trans,cis-2,9-eicosadienoyl-CoA [cytosol] | several | - | HACD1 | -
(No4) | 6.6138e-11 prot_Q5VWC8 [extracellular] + pmet_HMR_2349 [cytosol] -> H2O [cytosol] + trans,cis-2,9-eicosadienoyl-CoA [cytosol] | several | - | HACD4 | -
(No5) | 6.6138e-11 prot_Q6Y1H2 [extracellular] + pmet_HMR_2349 [cytosol] -> H2O [cytosol] + trans,cis-2,9-eicosadienoyl-CoA [cytosol] | several | - | HACD2 | -
(No2) | 0.00010288 prot_Q9BW60 [extracellular] + pmet_HMR_2347 [cytosol] -> 3-oxo-9-cis-eicosenoyl-CoA [cytosol] + CO2 [cytosol] + CoA [cytosol] | several | - | ELOVL1 | -
(No3) | 0.00010288 prot_Q9GZR5 [extracellular] + pmet_HMR_2347 [cytosol] -> 3-oxo-9-cis-eicosenoyl-CoA [cytosol] + CO2 [cytosol] + CoA [cytosol] | several | - | ELOVL4 | -
(No4) | 0.00010288 prot_Q9HB03 [extracellular] + pmet_HMR_2347 [cytosol] -> 3-oxo-9-cis-eicosenoyl-CoA [cytosol] + CO2 [cytosol] + CoA [cytosol] | several | - | ELOVL3 | -
(No5) | 0.00010288 prot_A1L3X0 [extracellular] + pmet_HMR_2347 [cytosol] -> 3-oxo-9-cis-eicosenoyl-CoA [cytosol] + CO2 [cytosol] + CoA [cytosol] | several | - | ELOVL7 | -
(No6) | 0.00010288 prot_Q9H5J4 [extracellular] + pmet_HMR_2347 [cytosol] -> 3-oxo-9-cis-eicosenoyl-CoA [cytosol] + CO2 [cytosol] + CoA [cytosol] | several | - | ELOVL6 | -
(No7) | 0.00010288 prot_Q9NXB9 [extracellular] + pmet_HMR_2347 [cytosol] -> 3-oxo-9-cis-eicosenoyl-CoA [cytosol] + CO2 [cytosol] + CoA [cytosol] | several | - | ELOVL2 | -
(arm) | (6Z,9Z)-octadecadienoyl-CoA + H+ + malonyl-CoA -> pmet_HMR_2361 | cytosol | - | ELOVL5 or ELOVL1 or ELOVL4 or ELOVL3 or ELOVL7 or ELOVL6 or ELOVL2 | -
(No1) | 0.00010288 prot_Q9NYP7 [extracellular] + pmet_HMR_2361 [cytosol] -> 3-oxo-eicosadienoyl-CoA [cytosol] + CO2 [cytosol] + CoA [cytosol] | several | - | ELOVL5 | -
(No1) | 3-oxo-eicosadienoyl-CoA [cytosol] + H+ [cytosol] + NADPH [cytosol] + 4.7893e-05 prot_Q53GQ0 [extracellular] -> 3(S)-hydroxy-3-oxo-eicosadienoyl-CoA [cytosol] + NADP+ [cytosol] | several | - | HSD17B12 | -
(arm) | 3(S)-hydroxy-3-oxo-eicosadienoyl-CoA -> pmet_HMR_2363 | cytosol | - | HACD3 or HIGD2A or HACD1 or HACD4 or HACD2 | -
(No1) | 6.6138e-11 prot_Q9P035 [extracellular] + pmet_HMR_2363 [cytosol] -> H2O [cytosol] + trans,cis-2,8,11-eicosatrienoyl-CoA [cytosol] | several | - | HACD3 | -
(arm) | H+ + NADPH + trans,cis-2,8,11-eicosatrienoyl-CoA -> pmet_HMR_2364 | cytosol | - | TECR or TECRL | -
(No1) | 0.0016244 prot_Q9NZ01 [extracellular] + pmet_HMR_2364 [cytosol] -> (8Z,11Z)-eicosadienoyl-CoA [cytosol] + NADP+ [cytosol] | several | - | TECR | -
(No2) | 0.0016244 prot_Q5HYJ1 [extracellular] + pmet_HMR_2364 [cytosol] -> (8Z,11Z)-eicosadienoyl-CoA [cytosol] + NADP+ [cytosol] | several | - | TECRL | -
(No2) | 6.6138e-11 prot_Q9BW72 [extracellular] + pmet_HMR_2363 [cytosol] -> H2O [cytosol] + trans,cis-2,8,11-eicosatrienoyl-CoA [cytosol] | several | - | HIGD2A | -
(No3) | 6.6138e-11 prot_B0YJ81 [extracellular] + pmet_HMR_2363 [cytosol] -> H2O [cytosol] + trans,cis-2,8,11-eicosatrienoyl-CoA [cytosol] | several | - | HACD1 | -
(No4) | 6.6138e-11 prot_Q5VWC8 [extracellular] + pmet_HMR_2363 [cytosol] -> H2O [cytosol] + trans,cis-2,8,11-eicosatrienoyl-CoA [cytosol] | several | - | HACD4 | -
(No5) | 6.6138e-11 prot_Q6Y1H2 [extracellular] + pmet_HMR_2363 [cytosol] -> H2O [cytosol] + trans,cis-2,8,11-eicosatrienoyl-CoA [cytosol] | several | - | HACD2 | -
(No2) | 0.00010288 prot_Q9BW60 [extracellular] + pmet_HMR_2361 [cytosol] -> 3-oxo-eicosadienoyl-CoA [cytosol] + CO2 [cytosol] + CoA [cytosol] | several | - | ELOVL1 | -
(No3) | 0.00010288 prot_Q9GZR5 [extracellular] + pmet_HMR_2361 [cytosol] -> 3-oxo-eicosadienoyl-CoA [cytosol] + CO2 [cytosol] + CoA [cytosol] | several | - | ELOVL4 | -
(No4) | 0.00010288 prot_Q9HB03 [extracellular] + pmet_HMR_2361 [cytosol] -> 3-oxo-eicosadienoyl-CoA [cytosol] + CO2 [cytosol] + CoA [cytosol] | several | - | ELOVL3 | -
(No5) | 0.00010288 prot_A1L3X0 [extracellular] + pmet_HMR_2361 [cytosol] -> 3-oxo-eicosadienoyl-CoA [cytosol] + CO2 [cytosol] + CoA [cytosol] | several | - | ELOVL7 | -
(No6) | 0.00010288 prot_Q9H5J4 [extracellular] + pmet_HMR_2361 [cytosol] -> 3-oxo-eicosadienoyl-CoA [cytosol] + CO2 [cytosol] + CoA [cytosol] | several | - | ELOVL6 | -
(No7) | 0.00010288 prot_Q9NXB9 [extracellular] + pmet_HMR_2361 [cytosol] -> 3-oxo-eicosadienoyl-CoA [cytosol] + CO2 [cytosol] + CoA [cytosol] | several | - | ELOVL2 | -

Genes: ELOVL5, ELOVL1, ELOVL4, ELOVL3, ELOVL7, ELOVL6, ELOVL2, HSD17B12, HACD3, HIGD2A, HACD1, HACD4, HACD2, TECR, TECRL